AGORA2 Enterococcus casseliflavus EC30: Glutathione metabolism
Organism: Enterococcus casseliflavus EC30
4 reactions and 6 genes.

reaction | equation | compartment | EC | gene rule | PMID
Alanyl Aminopeptidase (Cys-Gly) | L-cysteinylglycine + Water => L-cysteine + Glycine | cytosol | 3.4.11.1, 3.4.11.2, 3.4.11.23, 3.4.13.-, 3.4.13.18 | (EGAG_RS11770 or EGAG_RS01540) or EGAG_RS03150 or EGAG_RS03910 | -
Gamma-Glutamylcysteine Synthetase | ATP + L-cysteine + L-glutamate => ADP + gamma-L-Glutamyl-L-cysteine + proton + hydrogenphosphate | cytosol | 6.3.2.2 | EGAG_RS07170 | -
Glutathione Synthetase | ATP + gamma-L-Glutamyl-L-cysteine + Glycine => ADP + Reduced glutathione + proton + hydrogenphosphate | cytosol | 6.3.2.3 | EGAG_RS07170 | -
glutathione disulfide reductase | 2 Reduced glutathione + Nicotinamide adenine dinucleotide phosphate <=> Oxidized glutathione + proton + Nicotinamide adenine dinucleotide phosphate - reduced | cytosol | 1.8.1.7 | EGAG_RS14835 | -